Pathway: Phosphotransferase system (PTS) - Pseudomonas putida W619
KEGG pathway ppw02060
Organism: Pseudomonas putida W619 (Prokaryotes > Bacteria > other Gammaproteobacteria > Pseudomonas)
Genes are placed on KEGG's reference pathway by orthology. The organism may not use every step.
Class: Environmental Information Processing > Membrane transport

Interactions and regulation (reference wiring, genes placed by orthology):
- Key: -> activation, -| inhibition, => induced expression, =| repressed expression, --- binding, -+- dissociation, ..> indirect effect, -/- lost interaction, ... state change.
- PputW619_4400 [fruB] -> PputW619_4398 [fruA] (phosphorylation)
- PputW619_4399 [fruK] is linked to beta-D-Fructose 1,6-bisphosphate (relation type not given)
- PputW619_0320 [ptsP] -> PputW619_4267 [ptsO] (phosphorylation)
- PputW619_4267 [ptsO] -> PputW619_4265 [ptsN] (phosphorylation)
- Nitrogen is linked to PputW619_4265 [ptsN] (relation type not given)

Genes:
- PputW619_4400: phosphoenolpyruvate-protein phosphotransferase [K23993; EC 2.7.3.9, 2.7.1.202]
- PputW619_4398: PTS system, fructose subfamily, IIC subunit [K02770; EC 2.7.1.202]
- PputW619_4399: 1-phosphofructokinase [K00882; EC 2.7.1.56]
- PputW619_0320: PTSINtr with GAF domain, PtsP [K08484; EC 2.7.3.9]
- PputW619_4267: Phosphotransferase system, phosphocarrier protein HPr [K08485]
- PputW619_4265: PTS IIA-like nitrogen-regulatory protein PtsN [K02806; EC 2.7.1.-]
